One subsystem of . (ModelSEED/MicrobiomeNotebooks), a genome-scale metabolic model of Bacteroides cellulosilyticus DSM 14838: 10 reactions and 9 genes.
The model file names no subsystems; reactions are grouped by the subsystem or pathway that their identifiers have in BiGG, VMH, KEGG or MetaCyc, so a group may be only a fragment of its pathway.

1. pyridoxine 5'-phosphate synthase, EC 2.6.99.2
   1-deoxy-D-xylulose5-phosphate + 3-Amino-2-oxopropyl phosphate => 2 H2O + Phosphate + H+ + Pyridoxine phosphate  (cytosol)
   Genes: EHKDKA_00955

2. Pyridoxine 5-phosphate:oxygen oxidoreductase (deaminating), EC 1.4.3.5
   O2 + Pyridoxine phosphate => Pyridoxal phosphate + H2O2  (cytosol)
   Genes: EHKDKA_16525 or EHKDKA_20565

3. NAD-dependent threonine 4-phosphate dehydrogenase, EC 1.1.1.262
   NAD + 4-(Phosphonooxy)-threonine <=> NADH + H+ + 2-Amino-3-oxo-4-phosphonooxybutyrate  (cytosol)
   Genes: EHKDKA_13555

4. 4-phospho-D-erythronate:NAD+ 2-oxidoreductase, EC 1.1.1.290
   NAD + 4-Phosphoerythronate <=> NADH + H+ + 2-Oxo-3-hydroxy-4-phosphobutanoate  (cytosol)
   Genes: EHKDKA_04115

5. O-Phospho-4-hydroxy-L-threonine:2-oxoglutarate aminotransferase, EC 2.6.1.52
   2-Oxoglutarate + 4-(Phosphonooxy)-threonine <=> L-Glutamate + 2-Oxo-3-hydroxy-4-phosphobutanoate  (cytosol)
   Genes: EHKDKA_21035

6. ATP:pyridoxal 5'-phosphotransferase, EC 2.7.1.35
   ATP + Pyridoxal => ADP + Pyridoxal phosphate + H+  (cytosol)
   Genes: EHKDKA_14170 or EHKDKA_16045

7. O-Phospho-4-hydroxy-L-threonine phospho-lyase (adding water), EC 4.2.3.1
   H2O + 4-(Phosphonooxy)-threonine => Phosphate + 4-Hydroxy-L-threonine  (cytosol)
   Genes: EHKDKA_09720

8. ATP:pyridoxine 5'-phosphotransferase, EC 2.7.1.-, 2.7.1.35
   ATP + Pyridoxol => ADP + H+ + Pyridoxine phosphate  (cytosol)
   Genes: EHKDKA_14170 or EHKDKA_16045

9. ATP:pyridoxal 5'-phosphotransferase, EC 2.7.1.35
   ATP + PM => ADP + H+ + Pyridoxamine phosphate  (cytosol)
   Genes: EHKDKA_14170 or EHKDKA_16045

10. Pyridoxamine-5'-phosphate:oxygen oxidoreductase (deaminating), EC 1.4.3.5
   H2O + O2 + Pyridoxamine phosphate => NH3 + Pyridoxal phosphate + H2O2  (cytosol)
   Genes: EHKDKA_16525 or EHKDKA_20565

Genes: EHKDKA_00955, EHKDKA_16525, EHKDKA_20565, EHKDKA_13555, EHKDKA_04115, EHKDKA_14170, EHKDKA_16045, EHKDKA_09720, EHKDKA_21035

Subsystem: Vitamin B6 metabolism